Purine synthesis in Enterobacter asburiae LF7a
Subsystem of AGORA 1.03 Enterobacter asburiae LF7a, a genome-scale metabolic model of Enterobacter asburiae LF7a. It holds 13 reactions and 13 genes.

1. adenylsuccinate lyase (ADSL1r), EC 4.3.2.2
   N6-(1,2-Dicarboxyethyl)-AMP <-> AMP + Fumarate  (cytosol)
   Genes: 640513.3.peg.1834

2. adenylosuccinate lyase (ADSL2r), EC 4.3.2.2
   (S)-2-[5-Amino-1-(5-phospho-D-ribosyl)imidazole-4-carboxamido]succinate <-> 5-Amino-1-(5-Phospho-D-ribosyl)imidazole-4-carboxamide + Fumarate  (cytosol)
   Genes: 640513.3.peg.1834

3. Phosphoribosylaminoimidazolecarboxamide Formyltransferase (AICART), EC 2.1.2.3
   10-Formyltetrahydrofolate + 5-Amino-1-(5-Phospho-D-ribosyl)imidazole-4-carboxamide <-> 5-Formamido-1-(5-phospho-D-ribosyl)imidazole-4-carboxamide + 5,6,7,8-Tetrahydrofolate  (cytosol)
   Genes: 640513.3.peg.397

4. IMP Cyclohydrolase (IMPC), EC 2.1.2.3, 3.5.4.10
   H2O + IMP <-> 5-Formamido-1-(5-phospho-D-ribosyl)imidazole-4-carboxamide  (cytosol)
   Genes: 640513.3.peg.397

5. Glutamine Phosphoribosyldiphosphate Amidotransferase (GLUPRT), EC 2.4.2.14
   L-glutamine + H2O + 5-Phospho-alpha-D-ribose 1-diphosphate -> L-glutamate(1-) + Diphosphate + 5-Phospho-beta-D-ribosylamine  (cytosol)
   Genes: 640513.3.peg.3185

6. phosphoribosylglycinamide synthetase (PRAGS)
   ATP + Glycine + 5-Phospho-beta-D-ribosylamine -> ADP + N1-(5-Phospho-D-ribosyl)glycinamide + H+ + phosphate  (cytosol)
   Genes: 640513.3.peg.396

7. phosphoribosylglycinamide formyltransferase, irreversible (GARFTi)
   10-Formyltetrahydrofolate + N1-(5-Phospho-D-ribosyl)glycinamide -> N2-Formyl-N1-(5-phospho-D-ribosyl)glycinamide + H+ + 5,6,7,8-Tetrahydrofolate  (cytosol)
   Genes: 640513.3.peg.2719 or 640513.3.peg.3354

8. Phosphoribosylformylglycinamidine Synthase (PRFGS), EC 6.3.5.3
   ATP + N2-Formyl-N1-(5-phospho-D-ribosyl)glycinamide + L-glutamine + H2O -> ADP + 2-(Formamido)-N1-(5-phospho-D-ribosyl)acetamidine + L-glutamate(1-) + H+ + phosphate  (cytosol)
   Genes: 640513.3.peg.3421

9. phosphoribosylaminoimidazole synthase (PRAIS), EC 6.3.3.1
   ATP + 2-(Formamido)-N1-(5-phospho-D-ribosyl)acetamidine -> ADP + 5-amino-1-(5-phospho-D-ribosyl)imidazole + 2 H+ + phosphate  (cytosol)
   Genes: 640513.3.peg.3353

10. Phosphoribosylaminoimidazole carboxylase (AIRC4)
   5-amino-1-(5-phospho-D-ribosyl)imidazole + ATP + Bicarbonate -> 5-amino-1-(5-phospho-D-ribosyl)imidazole-4-carboxylate + ADP + H+ + phosphate  (cytosol)
   Genes: 640513.3.peg.1173 or 640513.3.peg.1174

11. phosphoribosylaminoimidazolesuccinocarboxamide synthase (PRASCSi), EC 6.3.2.6
   5-amino-1-(5-phospho-D-ribosyl)imidazole-4-carboxylate + L-aspartate(1-) + ATP -> (S)-2-[5-Amino-1-(5-phospho-D-ribosyl)imidazole-4-carboxamido]succinate + ADP + H+ + phosphate  (cytosol)
   Genes: 640513.3.peg.3336

12. GAR transformylase-T (GART), EC 2.1.2, 2.1.2.-
   ATP + Formate + N1-(5-Phospho-D-ribosyl)glycinamide -> ADP + N2-Formyl-N1-(5-phospho-D-ribosyl)glycinamide + H+ + phosphate  (cytosol)
   Genes: g.27062.CDS.2202

13. Insosine Kinase (INSK), EC 2.7.1.73
   ATP + Inosine -> ADP + H+ + IMP  (cytosol)
   Genes: g.27062.CDS.1124

Genes: 640513.3.peg.1834, 640513.3.peg.397, 640513.3.peg.1173, 640513.3.peg.1174, 640513.3.peg.2719, 640513.3.peg.3354, g.27062.CDS.2202, 640513.3.peg.3185, g.27062.CDS.1124, 640513.3.peg.396, 640513.3.peg.3353, 640513.3.peg.3336, 640513.3.peg.3421